AGORA2 Escherichia coli KTE173: Sphingolipid metabolism
Organism: Escherichia coli KTE173
13 reactions and 7 genes.

1. N-Acetyl-D-galactosaminyl-(N-acetylneuraminyl)-D-galactosyl-D-glucosylceramide Hydrolase (AGAGGCERH)
   N-Acetyl-D-galactosaminyl-1,4-beta-N-acetylneuraminyl-2,3-alpha-D- galactosyl-1,4-beta-D-glucosylceramide + H2O <=> N-acetylneuraminate + GA2  (cytosol)
   Genes: WP_000871487.1

2. (N-Acetylneuraminyl)-D-galactosyl-D-glucosylceramide hydrolase (DGALGCH)
   beta-D-Galactosyl-1,4-beta-D-glucosylceramide + N-acetylneuraminate <=> alpha-N-acetylneuraminosyl-(2->3)-beta-D-galactosyl-(1->4)-beta-D-glucosylceramide(1-) + H2O  (cytosol)
   Genes: WP_000871487.1

3. beta-D-Galactosyl-1,4-beta-D-glucosylceramide galactohydrolase (BGBGCGH)
   beta-D-Galactosyl-1,4-beta-D-glucosylceramide + H2O <=> D-Galactose + D-glucosyl-N-acylsphingosine  (cytosol)
   Genes: A133_RS19605

4. beta-D-Galactosyl-1,4-beta-D-glucosylceramide galactohydrolase (BGSLGCGH)
   beta-D-Galactosyl-1,4-beta-D-glucosylceramide + H2O <=> beta D-Galactose + D-glucosyl-N-acylsphingosine  (cytosol)
   Genes: A133_RS19605

5. Phosphatidate Phosphatase (HMR_0767), EC 3.1.3.4
   ceramide 1-phosphate(2-) + H2O => N-acylsphingosine + phosphate  (cytosol)
   Genes: WP_001296149.1

6. Sphingomyelin Synthase (Homo Sapiens) (SMS)
   N-acylsphingosine + Phosphatidylcholine => diglyceride + sphingomyelin betaine  (cytosol)
   Genes: WP_000461638.1

7. Sphingomyelin Phosphodiesterase (HMR_0795), EC 3.1.4.12
   H2O + sphingomyelin betaine => choline phosphate(1-) + N-acylsphingosine + H+  (cytosol)
   Genes: A133_RS22500

8. S-Adenosyl-L-Methionine:Phosphodimethylethanolamine N-Methyltransferase (r0789), EC 2.1.1.103
   Phosphodimethylethanolamine + S-Adenosyl-L-methionine <=> S-Adenosyl-L-homocysteine + choline phosphate(1-)  (cytosol)
   Genes: WP_000139092.1

9. S-Adenosyl-L-Methionine:Methylethanolamine Phosphate N-Methyltransferase (r0788), EC 2.1.1.103
   N-methylethanolaminium phosphate(1-) + S-Adenosyl-L-methionine <=> Phosphodimethylethanolamine + S-Adenosyl-L-homocysteine + 2 H+  (cytosol)
   Genes: WP_000139092.1

10. Phosphatidate Phosphatase (HMR_0775), EC 3.1.3.4
   H2O + sphingosine 1-phosphate(1-) => phosphate + sphingosine(1+)  (cytosol)
   Genes: WP_001296149.1

11. Sialidase, Cytosol (Neu2) (NEU21)
   N-acetylneuraminosyl-D-galactosyl-N-acetyl-D-galactosaminyl-(N-acetylneuraminosyl)-D-galactosyl-D-glucosylceramide dianion + H2O => N-acetylneuraminate + ganglioside GM1  (cytosol)
   Genes: WP_000871487.1

12. Serine C-Palmitoyltransferase (SERPT), EC 2.3.1.50
   H+ + Palmitoyl-CoA (n-C16:0CoA) + L-serine => (2S)-1-hydroxy-3-oxooctadecan-2-aminium + CO2 + CoA  (cytosol)
   Genes: WP_000184861.1

13. 3-Sn-Phosphatidate Phosphohydrolase Sphingolipid Metabolism (r0787), EC 3.1.3.4
   H2O + (2S,3R)-2-azaniumyl-3-hydroxyoctadecyl phosphate => phosphate + sphinganine(1+)  (cytosol)
   Genes: WP_001296149.1

Genes: WP_000871487.1, A133_RS19605, WP_001296149.1, A133_RS22500, WP_000184861.1, WP_000461638.1, WP_000139092.1